Lipoic acid metabolism in [Bacteroides] sp. CAG:709 (metagenomic species pangenome msp_0416)
Subsystem of Gut microbiome atlas model msp_0416, a genome-scale metabolic model of [Bacteroides] sp. CAG:709 (metagenomic species pangenome msp_0416). It holds 3 reactions.
The model file names no subsystems; reactions are grouped by the subsystem or pathway that their identifiers have in BiGG, VMH, KEGG or MetaCyc, so a group may be only a fragment of its pathway.

1. ATP:lipoate adenylyltransferase, EC 2.7.7.63
   ATP + H+ + Lipoate ⇌ PPi + Lipoyl-AMP  (cytosol)

2. rxn07585, EC 2.7.7.63
   Lipoyl-AMP + Apoprotein → AMP + H+ + Protein N6-(lipoyl)lysine  (cytosol)

3. protein N6-(octanoyl)lysine:sulfur sulfurtransferase, EC 2.8.1.8
   2 S-Adenosyl-L-methionine + 2 S + Protein N6-(octanoyl)lysine → 2 L-Methionine + 2 5'-Deoxyadenosine + Protein N6-(lipoyl)lysine  (cytosol)